A KEGG organism pathway
Organism: Metabacillus sp. B2-18 (Prokaryotes > Bacteria > Bacilli > Metabacillus) (part 7 of 8)
The steps and any description are KEGG's general ones. This genome's genes are matched to them by orthology.

Further reactions:
- UMP <=> Uridine. GTP + Uridine <=> GDP + UMP (R00968, EC 2.7.1.48). Catalysed by uridine kinase: LPC09_13565, udk.
- UMP <=> Uridine. ITP + Uridine <=> IDP + UMP (R00970). Catalysed by uridine kinase: LPC09_13565, udk.
- UMP <=> Uridine. dGTP + Uridine <=> dGDP + UMP (R01880). Catalysed by uridine kinase: LPC09_13565, udk.
- UMP <=> Uridine. dTTP + Uridine <=> dTDP + UMP (R02097). Catalysed by uridine kinase: LPC09_13565, udk.
- UMP <=> Uridine. dCTP + Uridine <=> dCDP + UMP (R02327). Catalysed by uridine kinase: LPC09_13565, udk.
- UMP <=> Uridine. dUTP + Uridine <=> dUDP + UMP (R02332). Catalysed by uridine kinase: LPC09_13565, udk.
- Thiamin diphosphate <=> Thiamin monophosphate. Thiamin diphosphate + H2O <=> Thiamin monophosphate + Orthophosphate (R00615, EC 3.6.1.-). Catalysed by ribosome biogenesis GTPase / thiamine phosphate phosphatase: rsgA.
- Thiamin diphosphate <=> Thiamin triphosphate. Thiamin diphosphate + ADP <=> Thiamin triphosphate + AMP (R11319, EC 2.7.4.3). Catalysed by adenylate kinase: LPC09_00825.
- Inositol 1-phosphate <=> myo-Inositol. Inositol 1-phosphate + H2O <=> myo-Inositol + Orthophosphate (R01185, EC 3.1.3.25). Catalysed by myo-inositol-1(or 4)-monophosphatase: LPC09_08860.
- 2,4,6/3,5-Pentahydroxycyclohexanone <=> 3D-3,5/4-Trihydroxycyclohexane-1,2-dione. 2,4,6/3,5-Pentahydroxycyclohexanone <=> 3D-3,5/4-Trihydroxycyclohexane-1,2-dione + H2O (R02782, EC 4.2.1.44). Catalysed by inosose dehydratase: LPC09_05210.
- Links Menaquinol and Menaquinone. 2 Menaquinol + Oxygen + n H+ <=> 2 Menaquinone + 2 H2O + n H+ (R09492, EC 7.1.1.5). Catalysed by cytochrome aa3-600 menaquinol oxidase subunit II: qoxA (LPC09_24795); cytochrome aa3-600 menaquinol oxidase subunit I: qoxB (LPC09_24790); cytochrome aa3-600 menaquinol oxidase subunit III: qoxC (LPC09_24785); cytochrome aa3-600 menaquinol oxidase subunit IV: qoxD (LPC09_24780).
- Menaquinone <=> Menaquinol. Menaquinone + H+ + NADH <=> Menaquinol + NAD+ (R02964, EC 1.6.5.2). Catalysed by NAD(P)H dehydrogenase (quinone): LPC09_03350; NAD(P)H dehydrogenase (quinone): wrbA (LPC09_13230), wrbA (LPC09_13490); NAD(P)H dehydrogenase (quinone): LPC09_05230.
- 2-Polyprenyl-6-methoxy-1,4-benzoquinone <=> 2-Polyprenyl-3-methyl-6-methoxy-1,4-benzoquinone. 2-Polyprenyl-6-methoxy-1,4-benzoquinone + S-Adenosyl-L-methionine <=> 2-Polyprenyl-3-methyl-6-methoxy-1,4-benzoquinone + S-Adenosyl-L-homocysteine (R08774). Catalysed by demethylmenaquinone methyltransferase / 2-methoxy-6-polyprenyl-1,4-benzoquinol methylase: LPC09_16095.
- Links Ubiquinol and Ubiquinone. 2 Ubiquinol + Oxygen + 4 H+ <=> 2 Ubiquinone + 2 H2O + 4 H+ (R11325, EC 7.1.1.7). Catalysed by cytochrome bd ubiquinol oxidase subunit I: LPC09_19540; cytochrome bd ubiquinol oxidase subunit II: LPC09_19545.
- L-Homocysteine <=> L-Methionine. S-Methyl-L-methionine + L-Homocysteine <=> 2 L-Methionine (R11063, EC 2.1.1.10). Catalysed by homocysteine S-methyltransferase: mmuM (LPC09_25180).
- meso-2,6-Diaminoheptanedioate <=> UDP-N-acetylmuramoyl-L-alanyl-gamma-D-glutamyl-meso-2,6-diaminopimelate. ATP + UDP-N-acetylmuramoyl-L-alanyl-D-glutamate + meso-2,6-Diaminoheptanedioate <=> ADP + Orthophosphate + UDP-N-acetylmuramoyl-L-alanyl-gamma-D-glutamyl-meso-2,6-diaminopimelate (R02788, EC 6.3.2.13). Catalysed by UDP-N-acetylmuramoyl-L-alanyl-D-glutamate--2,6-diaminopimelate ligase: LPC09_09145.
- UDP-N-acetylmuramoyl-L-alanyl-gamma-D-glutamyl-meso-2,6-diaminopimelate <=> UDP-N-acetylmuramoyl-L-alanyl-D-glutamyl-6-carboxy-L-lysyl-D-alanyl-D-alanine. ATP + UDP-N-acetylmuramoyl-L-alanyl-gamma-D-glutamyl-meso-2,6-diaminopimelate + D-Alanyl-D-alanine <=> ADP + Orthophosphate + UDP-N-acetylmuramoyl-L-alanyl-D-glutamyl-6-carboxy-L-lysyl-D-alanyl-D-alanine (R04617, EC 6.3.2.10). Catalysed by UDP-N-acetylmuramoyl-tripeptide--D-alanyl-D-alanine ligase: LPC09_01130.
- UDP-N-acetylmuramoyl-L-alanyl-D-glutamyl-6-carboxy-L-lysyl-D-alanyl-D-alanine <=> Undecaprenyl-diphospho-N-acetylmuramoyl-L-alanyl-D-glutamyl-meso-2,6-diaminopimeloyl-D-alanyl-D-alanine. UDP-N-acetylmuramoyl-L-alanyl-D-glutamyl-6-carboxy-L-lysyl-D-alanyl-D-alanine + di-trans,poly-cis-Undecaprenyl phosphate <=> UMP + Undecaprenyl-diphospho-N-acetylmuramoyl-L-alanyl-D-glutamyl-meso-2,6-diaminopimeloyl-D-alanyl-D-alanine (R05630, EC 2.7.8.13). Catalysed by phospho-N-acetylmuramoyl-pentapeptide-transferase: mraY (LPC09_09150).
- Undecaprenyl-diphospho-N-acetylmuramoyl-L-alanyl-D-glutamyl-meso-2,6-diaminopimeloyl-D-alanyl-D-alanine <=> Undecaprenyl-diphospho-N-acetylmuramoyl-(N-acetylglucosamine)-L-alanyl-D-glutamyl-meso-2,6-diaminopimeloyl-D-alanyl-D-alanine. Undecaprenyl-diphospho-N-acetylmuramoyl-L-alanyl-D-glutamyl-meso-2,6-diaminopimeloyl-D-alanyl-D-alanine + UDP-N-acetyl-alpha-D-glucosamine <=> Undecaprenyl-diphospho-N-acetylmuramoyl-(N-acetylglucosamine)-L-alanyl-D-glutamyl-meso-2,6-diaminopimeloyl-D-alanyl-D-alanine + UDP (R05032, EC 2.4.1.227). Catalysed by UDP-N-acetylglucosamine--N-acetylmuramyl-(pentapeptide) pyrophosphoryl-undecaprenol N-acetylglucosamine transferase: murG (LPC09_09165).
- Sucrose <=> D-Glucose + D-Fructose. Sucrose + H2O <=> D-Fructose + D-Glucose (R00801, EC 3.2.1.20, 3.2.1.26). Catalysed by alpha-glucosidase: LPC09_06545; beta-fructofuranosidase: LPC09_03275, LPC09_06375, LPC09_23560.
- alpha,alpha-Trehalose <=> D-Glucose. alpha,alpha-Trehalose + Orthophosphate <=> D-Glucose + beta-D-Glucose 1-phosphate (R02727, EC 2.4.1.64). Catalysed by alpha,alpha-trehalose phosphorylase: LPC09_03265.
- Cellobiose <=> D-Glucose. Cellobiose + H2O <=> 2 D-Glucose (R00306, EC 3.2.1.21). Catalysed by beta-glucosidase: LPC09_05655; beta-glucosidase: LPC09_24465.
- Cellulose <=> Cellodextrin. Cellulose + H2O <=> Cellulose + Cellodextrin (R11307, EC 3.2.1.4). Catalysed by endoglucanase: LPC09_24455.
- Cellodextrin <=> Cellobiose. Cellodextrin + (n-2) H2O <=> (n-2) D-Glucose + Cellobiose (R02887, EC 3.2.1.21). Catalysed by beta-glucosidase: LPC09_05655; beta-glucosidase: LPC09_24465.
- Cellodextrin <=> Cellobiose (R11308, EC 3.2.1.4). Catalysed by endoglucanase: LPC09_24455.
- beta-D-Glucoside <=> D-Glucose. beta-D-Glucoside + H2O <=> D-Glucose + ROH (R03527, EC 3.2.1.21). Catalysed by beta-glucosidase: LPC09_05655; beta-glucosidase: LPC09_24465.
- D-Glucuronolactone <=> D-Glucarate. D-Glucuronolactone + NAD+ + 2 H2O <=> D-Glucarate + NADH + H+ (R02957, EC 1.2.1.3). Catalysed by aldehyde dehydrogenase (NAD+): LPC09_11215, LPC09_21425.
- 2,5-Dioxopentanoate <=> 2-Oxoglutarate. 2,5-Dioxopentanoate + NAD+ + H2O <=> 2-Oxoglutarate + NADH + H+ (R11768, EC 1.2.1.-). Catalysed by alpha-ketoglutaric semialdehyde dehydrogenase: LPC09_07155.
- L-Xylulose <=> L-Xylulose 1-phosphate. ATP + L-Xylulose <=> ADP + L-Xylulose 1-phosphate (R01902, EC 2.7.1.5). Catalysed by rhamnulokinase: rhaB (LPC09_06085), LPC09_16315.
- L-Arabinose <=> L-Ribulose (R01761, EC 5.3.1.4). Catalysed by L-arabinose isomerase: araA (LPC09_06250).
- O-Succinyl-L-homoserine <=> 2-Oxobutanoate. O-Succinyl-L-homoserine + H2O <=> 2-Oxobutanoate + Succinate + Ammonia (R00999, EC 2.5.1.48). Catalysed by cystathionine gamma-synthase: LPC09_05100.
- O-Succinyl-L-homoserine <=> L-Homocysteine. O-Succinyl-L-homoserine + Hydrogen sulfide <=> L-Homocysteine + Succinate (R01288, EC 2.5.1.48). Catalysed by cystathionine gamma-synthase: LPC09_05100.
- Adenosyl cobyrinate hexaamide <=> Adenosyl cobinamide. Adenosyl cobyrinate hexaamide + (R)-1-Aminopropan-2-ol <=> Adenosyl cobinamide + H2O (R05226, EC 3.5.1.90). Catalysed by adenosylcobinamide hydrolase: LPC09_11540.
- Indole-3-acetaldehyde <=> Indole-3-acetate. Indole-3-acetaldehyde + NAD+ + H2O <=> Indole-3-acetate + NADH + H+ (R02678, EC 1.2.1.3). Catalysed by aldehyde dehydrogenase (NAD+): LPC09_11215, LPC09_21425.
- (Indol-3-yl)acetamide <=> Indole-3-acetate. (Indol-3-yl)acetamide + H2O <=> Indole-3-acetate + Ammonia (R03096, EC 3.5.1.4). Catalysed by amidase: LPC09_05560, LPC09_06465, LPC09_21460.
- Anthranilate <=> 3-Hydroxyanthranilate. Anthranilate + FADH2 + Oxygen <=> 3-Hydroxyanthranilate + FAD + H2O (R09517, EC 1.14.14.8). Catalysed by FAD reductase [NAD(P)H]: LPC09_06290.
- 3-Hydroxyanthranilate <=> Cinnavalininate. 2 3-Hydroxyanthranilate + 4 Oxygen <=> Cinnavalininate + 2 Superoxide + 2 Hydrogen peroxide + 2 H+ (R02670, EC 1.11.1.21, 1.11.1.6). Catalysed by catalase: LPC09_03550, LPC09_10875; catalase-peroxidase: katG.
- Nicotinate D-ribonucleotide <=> Nicotinate. Nicotinate D-ribonucleotide + Diphosphate + ADP + Orthophosphate <=> Nicotinate + 5-Phospho-alpha-D-ribose 1-diphosphate + ATP + H2O + H+ (R01724, EC 6.3.4.21). Catalysed by nicotinate phosphoribosyltransferase: LPC09_10630.
- Nicotinate D-ribonucleotide <=> Nicotinate D-ribonucleoside. Nicotinate D-ribonucleotide + H2O <=> Nicotinate D-ribonucleoside + Orthophosphate (R03346, EC 3.1.3.5). Catalysed by 5'-nucleotidase: LPC09_14995, LPC09_25110.
- Nicotinate D-ribonucleoside <=> Nicotinate. Nicotinate D-ribonucleoside + Orthophosphate <=> Nicotinate + alpha-D-Ribose 1-phosphate + H+ (R02295, EC 2.4.2.1). Catalysed by purine-nucleoside phosphorylase: LPC09_16550, LPC09_23015; purine-nucleoside phosphorylase: deoD.
- NAD+ <=> NADP+. ATP + NAD+ <=> ADP + NADP+ (R00104, EC 2.7.1.23). Catalysed by NAD+ kinase: LPC09_04900, LPC09_18995.
- dGDP <=> dGTP. dGTP + Pyruvate <=> dGDP + Phosphoenolpyruvate (R01858, EC 2.7.1.40). Catalysed by pyruvate kinase: pyk.
- dGDP <=> dGMP. ATP + dGMP <=> ADP + dGDP (R02090, EC 2.7.4.8). Catalysed by guanylate kinase: gmk.
- dCDP <=> dCMP. ATP + dCMP <=> ADP + dCDP (R01665, EC 2.7.4.25). Catalysed by CMP/dCMP kinase: cmk.
- 4-Methyl-2-oxopentanoate <=> L-Leucine. L-Leucine + H2O + NAD+ <=> 4-Methyl-2-oxopentanoate + Ammonia + NADH + H+ (R01088, EC 1.4.1.9). Catalysed by leucine dehydrogenase: bcd.
- Links Enzyme N6-(lipoyl)lysine + 4-Methyl-2-oxopentanoate and [Dihydrolipoyllysine-residue (2-methylpropanoyl)transferase] S-(3-methylbutanoyl)dihydrolipoyllysine. 4-Methyl-2-oxopentanoate + Enzyme N6-(lipoyl)lysine <=> [Dihydrolipoyllysine-residue (2-methylpropanoyl)transferase] S-(3-methylbutanoyl)dihydrolipoyllysine + CO2 (R01702, EC 1.2.4.4). Catalysed by 2-oxoisovalerate dehydrogenase E1 component subunit alpha: LPC09_16850; 2-oxoisovalerate dehydrogenase E1 component subunit beta: LPC09_16845.
- L-Alanine <=> Pyruvate. L-Alanine + NAD+ + H2O <=> Pyruvate + Ammonia + NADH + H+ (R00396, EC 1.4.1.1). Catalysed by alanine dehydrogenase: ald (LPC09_18910), ald (LPC09_20630).
- L-Alanine <=> D-Alanine (R00401, EC 5.1.1.1). Catalysed by alanine racemase: alr (LPC09_01185).
- 2,3-Dihydroxytoluene <=> 2-Hydroxy-6-keto-2,4-heptadienoate. 2,3-Dihydroxytoluene + Oxygen <=> 2-Hydroxy-6-keto-2,4-heptadienoate (R04089, EC 1.13.11.2). Catalysed by catechol 2,3-dioxygenase: LPC09_10640.
- N(omega)-Hydroxyarginine <=> Nitric oxide. 2 N(omega)-Hydroxyarginine + Reduced flavodoxin + 2 Oxygen <=> 2 L-Citrulline + 2 Nitric oxide + Oxidized flavodoxin + 2 H2O (R11713, EC 1.14.14.47). Catalysed by nitric-oxide synthase, bacterial: LPC09_02475.
- 4-Guanidinobutanamide <=> 4-Guanidinobutanoate. 4-Guanidinobutanamide + H2O <=> 4-Guanidinobutanoate + Ammonia (R03180, EC 3.5.1.4). Catalysed by amidase: LPC09_05560, LPC09_06465, LPC09_21460.
- L-Arginine <=> N(omega)-Hydroxyarginine. 2 L-Arginine + 2 Reduced flavodoxin + 2 Oxygen <=> 2 N(omega)-Hydroxyarginine + 2 Oxidized flavodoxin + 2 H2O (R11712, EC 1.14.14.47). Catalysed by nitric-oxide synthase, bacterial: LPC09_02475.
- L-Citrulline <=> L-Arginine. 2 L-Arginine + 3 Reduced flavodoxin + 4 Oxygen <=> 2 L-Citrulline + 2 Nitric oxide + 3 Oxidized flavodoxin + 4 H2O (R11711, EC 1.14.14.47). Catalysed by nitric-oxide synthase, bacterial: LPC09_02475.
- Indole <=> L-Tryptophan. L-Serine + Indole <=> L-Tryptophan + H2O (R00674, EC 4.2.1.20). Catalysed by tryptophan synthase alpha chain: trpA; tryptophan synthase beta chain: trpB.
- D-Gluconic acid <=> 6-Phospho-D-gluconate. ATP + D-Gluconic acid <=> ADP + 6-Phospho-D-gluconate (R01737, EC 2.7.1.12). Catalysed by gluconokinase: gntK (LPC09_14405).
- 2-Dehydro-3-deoxy-D-gluconate <=> (4S)-4,6-Dihydroxy-2,5-dioxohexanoate. 2-Dehydro-3-deoxy-D-gluconate + NAD+ <=> (4S)-4,6-Dihydroxy-2,5-dioxohexanoate + NADH + H+ (R01542, EC 1.1.1.127). Catalysed by 2-dehydro-3-deoxy-D-gluconate 5-dehydrogenase: kduD (LPC09_05960).
- O-Phospho-L-serine <=> L-Cysteine. O-Phospho-L-serine + Hydrogen sulfide <=> L-Cysteine + Orthophosphate (R07274, EC 2.5.1.47). Catalysed by cysteine synthase: cysK.
- Thiamine <=> 5-(2-Hydroxyethyl)-4-methylthiazole + 4-Amino-5-hydroxymethyl-2-methylpyrimidine. Thiamine + H2O <=> 4-Amino-5-hydroxymethyl-2-methylpyrimidine + 5-(2-Hydroxyethyl)-4-methylthiazole + H+ (R02133, EC 3.5.99.2). Catalysed by thiaminase (transcriptional activator TenA): tenA (LPC09_07530).
- N-Formyl-4-amino-5-aminomethyl-2-methylpyrimidine <=> 4-Amino-5-aminomethyl-2-methylpyrimidine. N-Formyl-4-amino-5-aminomethyl-2-methylpyrimidine + H2O <=> 4-Amino-5-aminomethyl-2-methylpyrimidine + Formate (R11313, EC 3.5.1.-). Catalysed by formylaminopyrimidine deformylase: LPC09_07525.
- 4-Amino-5-aminomethyl-2-methylpyrimidine <=> 4-Amino-5-hydroxymethyl-2-methylpyrimidine. 4-Amino-5-aminomethyl-2-methylpyrimidine + H2O <=> 4-Amino-5-hydroxymethyl-2-methylpyrimidine + Ammonia (R09993, EC 3.5.99.2). Catalysed by thiaminase (transcriptional activator TenA): tenA.
- Thymine <=> Thymidine. Thymidine + Orthophosphate <=> Thymine + 2-Deoxy-D-ribose 1-phosphate (R01570, EC 2.4.2.2). Catalysed by pyrimidine-nucleoside phosphorylase: LPC09_16545; purine/pyrimidine-nucleoside phosphorylase: LPC09_14500.
- Thymidine <=> dTMP. ATP + Thymidine <=> ADP + dTMP (R01567, EC 2.7.1.21). Catalysed by thymidine kinase: LPC09_24375.
- dTTP <=> dTMP. dTTP + H2O <=> dTMP + Diphosphate (R11323, EC 3.6.1.-). Catalysed by nucleoside triphosphate pyrophosphatase: LPC09_18305.
- Thymidine <=> dTMP. dTMP + H2O <=> Thymidine + Orthophosphate (R01569, EC 3.1.3.5). Catalysed by 5'-nucleotidase: LPC09_14995, LPC09_25110.
- 3-Hydroxypimeloyl-CoA <=> 3-Oxopimeloyl-CoA. 3-Hydroxypimeloyl-CoA + NAD+ <=> 3-Oxopimeloyl-CoA + NADH + H+ (R05305, EC 1.1.1.35). Catalysed by 3-hydroxyacyl-CoA dehydrogenase: LPC09_20975.
- 3-Oxopimeloyl-CoA <=> Glutaryl-CoA. 3-Oxopimeloyl-CoA + CoA <=> Glutaryl-CoA + Acetyl-CoA (R05586, EC 2.3.1.16). Catalysed by acetyl-CoA acyltransferase: LPC09_20970.
- Biotin <=> Biotinyl-5'-AMP. ATP + Biotin <=> Diphosphate + Biotinyl-5'-AMP (R01074, EC 6.3.4.15). Catalysed by BirA family transcriptional regulator, biotin operon repressor / biotin---[acetyl-CoA-carboxylase] ligase: LPC09_15935.
- Biotinyl-5'-AMP <=> Holo-[carboxylase]. Biotinyl-5'-AMP + Apo-[carboxylase] <=> AMP + Holo-[carboxylase] (R05145, EC 6.3.4.15). Catalysed by BirA family transcriptional regulator, biotin operon repressor / biotin---[acetyl-CoA-carboxylase] ligase: LPC09_15935.
- Allantoate <=> (S)-Ureidoglycine. Allantoate + H2O <=> (S)-Ureidoglycine + Ammonia + CO2 (R02423, EC 3.5.3.9). Catalysed by allantoate deiminase: allC (LPC09_06455).
- Urea <=> Urea-1-carboxylate. ATP + Urea + HCO3- <=> ADP + Orthophosphate + Urea-1-carboxylate (R00774, EC 6.3.4.6). Catalysed by urea/guanidine carboxylase: uca (LPC09_06760).
- Urea-1-carboxylate <=> CO2. Urea-1-carboxylate + H2O <=> 2 CO2 + 2 Ammonia (R00005, EC 3.5.1.54). Catalysed by allophanate hydrolase: atzF (LPC09_06765).
- Urea <=> HCO3-. Urea + 2 H2O <=> HCO3- + 2 Ammonia (R13420, EC 3.5.1.5). Catalysed by urease subunit alpha: ureC (LPC09_16750); urease subunit beta: LPC09_16755; urease subunit gamma: LPC09_16760.
- HCO3- <=> CO2. HCO3- + H+ <=> CO2 + H2O (R10092, EC 4.2.1.1). Catalysed by carbonic anhydrase: LPC09_19525; carbonic anhydrase: LPC09_19395.
- (S)-Ureidoglycine <=> Glycine. (S)-Ureidoglycine + Glyoxylate <=> Glycine + Oxalureate (R10908, EC 2.6.1.112). Catalysed by (S)-ureidoglycine---glyoxylate transaminase: LPC09_06460.
- Starch <=> Dextrin. Starch <=> Dextrin + Maltose (R02112, EC 3.2.1.133). Catalysed by cyclomaltodextrinase / maltogenic alpha-amylase / neopullulanase: LPC09_04570.
- Cyclomaltodextrin <=> Maltodextrin. Cyclomaltodextrin + H2O <=> Maltodextrin (R03122, EC 3.2.1.54). Catalysed by cyclomaltodextrinase / maltogenic alpha-amylase / neopullulanase: LPC09_04570.
- Maltodextrin <=> Maltose. Maltodextrin + H2O <=> Maltose (R11262, EC 3.2.1.133). Catalysed by cyclomaltodextrinase / maltogenic alpha-amylase / neopullulanase: LPC09_04570.
- Maltose <=> D-Glucose. Maltose + H2O <=> 2 D-Glucose (R00028, EC 3.2.1.20). Catalysed by alpha-glucosidase: LPC09_06545.
- S-Adenosyl-L-homocysteine <=> S-Inosyl-L-homocysteine. S-Adenosyl-L-homocysteine + H2O <=> S-Inosyl-L-homocysteine + Ammonia (R00193, EC 3.5.4.28). Catalysed by 5-methylthioadenosine/S-adenosylhomocysteine deaminase: LPC09_23020.
- 4a-Hydroxytetrahydrobiopterin <=> Dihydrobiopterin. 4a-Hydroxytetrahydrobiopterin <=> Dihydrobiopterin + H2O (R04734, EC 4.2.1.96). Catalysed by 4a-hydroxytetrahydrobiopterin dehydratase: LPC09_03305.
- Tetrahydrobiopterin <=> 7,8-Dihydrobiopterin. Tetrahydrobiopterin + NADP+ <=> 7,8-Dihydrobiopterin + NADPH + H+ (R11765, EC 1.5.1.3). Catalysed by dihydrofolate reductase: LPC09_15515.
- Naringenin <=> Naringenin 7-O-beta-D-glucoside. Naringenin 7-O-beta-D-glucoside + H2O <=> Naringenin + beta-D-Glucose (R13081, EC 3.2.1.21). Catalysed by beta-glucosidase: LPC09_05655; beta-glucosidase: LPC09_24465.
- (S)-4-Hydroxymandelonitrile <=> Dhurrin. Dhurrin + H2O <=> (S)-4-Hydroxymandelonitrile + beta-D-Glucose (R10035, EC 3.2.1.21). Catalysed by beta-glucosidase: LPC09_05655; beta-glucosidase: LPC09_24465.
- Reduced FMN <=> FMN. Reduced FMN + NADP+ <=> FMN + NADPH + H+ (R05706, EC 1.5.1.38, 1.5.1.39). Catalysed by FMN reductase (NADPH): nfsA (LPC09_24765); FMN reductase [NAD(P)H]: LPC09_14975.
- Reduced FMN <=> Dimethylbenzimidazole. Reduced FMN + Oxygen <=> Dimethylbenzimidazole + D-Erythrose 4-phosphate + H2O (R09083, EC 1.13.11.79). Catalysed by 5,6-dimethylbenzimidazole synthase: bluB (LPC09_11555).
- L-Ribulose 5-phosphate <=> L-Ribulose. ATP + L-Ribulose <=> ADP + L-Ribulose 5-phosphate (R02439, EC 2.7.1.16). Catalysed by L-ribulokinase: araB, LPC09_16300.
- Formaldehyde <=> Formate. Formaldehyde + NAD+ + H2O <=> Formate + NADH + H+ (R00604, EC 1.2.1.46). Catalysed by glutathione-independent formaldehyde dehydrogenase: fdhA (LPC09_11780).
- S-(Hydroxymethyl)glutathione <=> S-Formylglutathione. S-(Hydroxymethyl)glutathione + NAD+ <=> S-Formylglutathione + NADH + H+ (R06983, EC 1.1.1.284). Catalysed by S-(hydroxymethyl)glutathione dehydrogenase / alcohol dehydrogenase: LPC09_05120, LPC09_14925.
- Molybdoenzyme molybdenum cofactor <=> Guanylyl molybdenum cofactor. Molybdoenzyme molybdenum cofactor + GTP <=> Guanylyl molybdenum cofactor + Diphosphate (R11581, EC 2.7.7.77). Catalysed by molybdenum cofactor guanylyltransferase: LPC09_08475.
- Molybdoenzyme molybdenum cofactor <=> Cytidylyl molybdenum cofactor. Molybdoenzyme molybdenum cofactor + CTP <=> Cytidylyl molybdenum cofactor + Diphosphate (R11582, EC 2.7.7.76). Catalysed by molybdenum cofactor cytidylyltransferase: LPC09_14840.
- 5-Oxoproline <=> L-Glutamate. ATP + 5-Oxoproline + 2 H2O <=> ADP + Orthophosphate + L-Glutamate (R00251, EC 3.5.2.9). Catalysed by 5-oxoprolinase (ATP-hydrolysing) subunit A: LPC09_24440.
- Propanoate <=> Propanoyl-CoA. ATP + Propanoate + CoA <=> AMP + Diphosphate + Propanoyl-CoA (R00925, EC 6.2.1.1). Catalysed by acetyl-CoA synthetase: LPC09_19005, acsA.
- Propanoate <=> Propanoyl phosphate. ATP + Propanoate <=> ADP + Propanoyl phosphate (R01353, EC 2.7.2.1). Catalysed by acetate kinase: LPC09_18960.
- D-Tagatose 6-phosphate <=> D-Tagatose 1,6-bisphosphate. D-Tagatose 6-phosphate + ATP <=> D-Tagatose 1,6-bisphosphate + ADP (R03236, EC 2.7.1.11). Catalysed by 6-phosphofructokinase 1: pfkA, LPC09_21250.
- D-Tagatose 6-phosphate <=> D-Tagatose 1,6-bisphosphate. CTP + D-Tagatose 6-phosphate <=> CDP + D-Tagatose 1,6-bisphosphate (R03237, EC 2.7.1.11). Catalysed by 6-phosphofructokinase 1: pfkA, LPC09_21250.
- D-Tagatose 6-phosphate <=> D-Tagatose 1,6-bisphosphate. UTP + D-Tagatose 6-phosphate <=> UDP + D-Tagatose 1,6-bisphosphate (R03238, EC 2.7.1.11). Catalysed by 6-phosphofructokinase 1: pfkA, LPC09_21250.
- D-Tagatose 6-phosphate <=> D-Tagatose 1,6-bisphosphate. ITP + D-Tagatose 6-phosphate <=> IDP + D-Tagatose 1,6-bisphosphate (R03239, EC 2.7.1.11). Catalysed by 6-phosphofructokinase 1: pfkA, LPC09_21250.
- myo-Inositol 4-phosphate <=> myo-Inositol. myo-Inositol 4-phosphate + H2O <=> myo-Inositol + Orthophosphate (R01186, EC 3.1.3.25). Catalysed by myo-inositol-1(or 4)-monophosphatase: LPC09_08860.
- Glycerone <=> Glycerone phosphate. Phosphoenolpyruvate + Glycerone <=> Pyruvate + Glycerone phosphate (R01012, EC 2.7.1.121). Catalysed by phosphoenolpyruvate---glycerone phosphotransferase subunit DhaK: dhaK (LPC09_11660); phosphoenolpyruvate---glycerone phosphotransferase subunit DhaL: dhaL (LPC09_11665).
- 4-Aminobutyraldehyde <=> 4-Aminobutanoate. 4-Aminobutyraldehyde + NADP+ + H2O <=> 4-Aminobutanoate + NADPH + H+ (R01986, EC 1.2.1.3). Catalysed by aldehyde dehydrogenase (NAD+): LPC09_11215, LPC09_21425.
- 4-Aminobutyraldehyde <=> 4-Aminobutanoate. 4-Aminobutyraldehyde + NAD+ + H2O <=> 4-Aminobutanoate + NADH + H+ (R02549, EC 1.2.1.3). Catalysed by aldehyde dehydrogenase (NAD+): LPC09_11215, LPC09_21425.
- 3,4-Dihydroxymandelaldehyde <=> 3,4-Dihydroxyphenylethyleneglycol. 3,4-Dihydroxyphenylethyleneglycol + NAD+ <=> 3,4-Dihydroxymandelaldehyde + NADH + H+ (R04880, EC 1.1.1.1). Catalysed by alcohol dehydrogenase: LPC09_13210; S-(hydroxymethyl)glutathione dehydrogenase / alcohol dehydrogenase: LPC09_05120, LPC09_14925; alcohol dehydrogenase, propanol-preferring: adhP.
- L-Glutamate 5-semialdehyde <=> L-Glutamate. L-Glutamate 5-semialdehyde + NAD+ + H2O <=> L-Glutamate + NADH + H+ (R00245, EC 1.2.1.88). Catalysed by 1-pyrroline-5-carboxylate dehydrogenase: pruA.
- 3'-Phosphoadenylyl sulfate <=> Adenylyl sulfate. 3'-Phosphoadenylyl sulfate + H2O <=> Adenylyl sulfate + Orthophosphate (R00508, EC 3.1.3.7). Catalysed by bifunctional oligoribonuclease and PAP phosphatase NrnA: LPC09_18885.
- D-Galactose <=> D-Tagatose (R13545, EC 5.3.1.4). Catalysed by L-arabinose isomerase: araA.
- Arabinan <=> L-Arabinose. Arabinan + H2O <=> Arabinan + L-Arabinose (R01762, EC 3.2.1.55). Catalysed by alpha-L-arabinofuranosidase: LPC09_06225, LPC09_06255.
- Lactose <=> alpha-D-Glucose + D-Galactose. Lactose + H2O <=> alpha-D-Glucose + D-Galactose (R01678, EC 3.2.1.23). Catalysed by beta-galactosidase: LPC09_05605, LPC09_06165.
- Raffinose <=> Sucrose. Raffinose + H2O <=> D-Galactose + Sucrose (R01103, EC 3.2.1.22). Catalysed by alpha-galactosidase: LPC09_22915; alpha-galactosidase: LPC09_05610.
- Raffinose <=> Melibiose. Raffinose + H2O <=> Melibiose + D-Fructose (R02410, EC 3.2.1.26). Catalysed by beta-fructofuranosidase: LPC09_03275, LPC09_06375, LPC09_23560.
- Melibiose <=> D-Glucose. Melibiose + H2O <=> D-Galactose + D-Glucose (R01101, EC 3.2.1.22). Catalysed by alpha-galactosidase: LPC09_22915; alpha-galactosidase: LPC09_05610.
- Stachyose <=> D-Gal alpha 1->6D-Gal alpha 1->6D-Glucose. Stachyose + H2O <=> D-Gal alpha 1->6D-Gal alpha 1->6D-Glucose + D-Fructose (R03635, EC 3.2.1.26). Catalysed by beta-fructofuranosidase: LPC09_03275, LPC09_06375, LPC09_23560.
- D-Gal alpha 1->6D-Gal alpha 1->6D-Glucose <=> D-Galactose. D-Gal alpha 1->6D-Gal alpha 1->6D-Glucose + H2O <=> D-Galactose + Melibiose (R05549, EC 3.2.1.22). Catalysed by alpha-galactosidase: LPC09_22915; alpha-galactosidase: LPC09_05610.
- Raffinose <=> Stachyose. Stachyose + H2O <=> Raffinose + D-Galactose (R03634, EC 3.2.1.22). Catalysed by alpha-galactosidase: LPC09_22915; alpha-galactosidase: LPC09_05610.
- sn-Glycerol 3-phosphate <=> Glycerone phosphate. sn-Glycerol 3-phosphate + NAD+ <=> Glycerone phosphate + NADH + H+ (R00842, EC 1.1.1.94). Catalysed by glycerol-3-phosphate dehydrogenase (NAD(P)+): LPC09_16135.
- sn-Glycerol 3-phosphate <=> Glycerone phosphate. sn-Glycerol 3-phosphate + NADP+ <=> Glycerone phosphate + NADPH + H+ (R00844, EC 1.1.1.94). Catalysed by glycerol-3-phosphate dehydrogenase (NAD(P)+): LPC09_16135.
- sn-Glycerol 3-phosphate <=> Glycerol. ATP + Glycerol <=> ADP + sn-Glycerol 3-phosphate (R00847, EC 2.7.1.30). Catalysed by glycerol kinase: glpK (LPC09_01045), glpK (LPC09_23075).
- sn-Glycerol 3-phosphate <=> Glycerone phosphate. sn-Glycerol 3-phosphate + FAD <=> Glycerone phosphate + FADH2 (R00848, EC 1.1.5.3). Catalysed by glycerol-3-phosphate dehydrogenase: LPC09_01050, LPC09_21390, LPC09_23070.
- sn-Glycerol 3-phosphate <=> 1-Acyl-sn-glycerol 3-phosphate. Acyl phosphate + sn-Glycerol 3-phosphate <=> 1-Acyl-sn-glycerol 3-phosphate + Orthophosphate (R12241, EC 2.3.1.275). Catalysed by acyl phosphate:glycerol-3-phosphate acyltransferase: plsY (LPC09_10725).
- 1,2-Diacyl-sn-glycerol <=> Phosphatidate. ATP + 1,2-Diacyl-sn-glycerol <=> ADP + Phosphatidate (R02240, EC 2.7.1.107). Catalysed by diacylglycerol kinase (ATP): LPC09_01790.
- 1,2-Diacyl-sn-glycerol <=> 3-D-Glucosyl-1,2-diacylglycerol. UDP-glucose + 1,2-Diacyl-sn-glycerol <=> UDP + 3-D-Glucosyl-1,2-diacylglycerol (R02689, EC 2.4.1.315). Catalysed by processive 1,2-diacylglycerol beta-glucosyltransferase: LPC09_15605.
- 3-D-Glucosyl-1,2-diacylglycerol <=> Diglucosyldiacylglycerol. 3-D-Glucosyl-1,2-diacylglycerol + UDP-glucose <=> Diglucosyldiacylglycerol + UDP (R04377, EC 2.4.1.315). Catalysed by processive 1,2-diacylglycerol beta-glucosyltransferase: LPC09_15605.
- Diglucosyldiacylglycerol <=> Glycerophosphoglycoglycerolipid. Phosphatidylglycerol + Diglucosyldiacylglycerol <=> 1,2-Diacyl-sn-glycerol + Glycerophosphoglycoglycerolipid (R05081, EC 2.7.8.20). Catalysed by lipoteichoic acid synthase: LPC09_05490, LPC09_17415, LPC09_26115.
- alpha-Kojibiosyldiacylglycerol <=> Glycerophosphoglycoglycerolipid. Phosphatidylglycerol + alpha-Kojibiosyldiacylglycerol <=> 1,2-Diacyl-sn-glycerol + Glycerophosphoglycoglycerolipid (R10849, EC 2.7.8.20). Catalysed by lipoteichoic acid synthase: LPC09_05490, LPC09_17415, LPC09_26115.
- N-Acetyl-D-glucosamine 6-phosphate <=> D-Glucosamine 6-phosphate. N-Acetyl-D-glucosamine 6-phosphate + H2O <=> D-Glucosamine 6-phosphate + Acetate (R02059, EC 3.5.1.25). Catalysed by N-acetylglucosamine-6-phosphate deacetylase: nagA (LPC09_04010).
- 3-(Methylthio)propanoate <=> 1,2-Dihydroxy-5-(methylthio)pent-1-en-3-one. 1,2-Dihydroxy-5-(methylthio)pent-1-en-3-one + Oxygen <=> 3-(Methylthio)propanoate + Formate + CO (R07363, EC 1.13.11.53). Catalysed by 1,2-dihydroxy-3-keto-5-methylthiopentene dioxygenase: LPC09_07890.
- Lactosylceramide <=> Globotriaosylceramide. H2O + Globotriaosylceramide <=> D-Galactose + Lactosylceramide (R05961, EC 3.2.1.22). Catalysed by alpha-galactosidase: LPC09_22915; alpha-galactosidase: LPC09_05610.
- 5-Dehydro-4-deoxy-D-glucuronate <=> (4S)-4,6-Dihydroxy-2,5-dioxohexanoate (R04383, EC 5.3.1.17). Catalysed by 4-deoxy-L-threo-5-hexosulose-uronate ketol-isomerase: kduI (LPC09_05965).
- CDP-diacylglycerol <=> Phosphatidylglycerophosphate. CDP-diacylglycerol + sn-Glycerol 3-phosphate <=> CMP + Phosphatidylglycerophosphate (R01801, EC 2.7.8.5). Catalysed by CDP-diacylglycerol---glycerol-3-phosphate 3-phosphatidyltransferase: pgsA (LPC09_10055).
- Phosphatidylglycerophosphate <=> Phosphatidylglycerol. Phosphatidylglycerophosphate + H2O <=> Phosphatidylglycerol + Orthophosphate (R02029, EC 3.1.3.27). Catalysed by phosphatidylglycerophosphatase: LPC09_17880.
- Cardiolipin <=> Phosphatidylglycerol. 2 Phosphatidylglycerol <=> Cardiolipin + Glycerol (R07390, EC 2.7.8.-). Catalysed by cardiolipin synthase A/B: cls (LPC09_04835), LPC09_10220, cls (LPC09_21980), cls (LPC09_24535), LPC09_26910.
- D-Glucose 6-phosphate <=> D-Glucose. ATP + D-Glucose <=> ADP + D-Glucose 6-phosphate (R00299, EC 2.7.1.2). Catalysed by glucokinase: LPC09_17420, LPC09_23975.
- D-Glucose 6-phosphate <=> D-Fructose 6-phosphate (R00771, EC 5.3.1.9). Catalysed by glucose-6-phosphate isomerase: LPC09_12190, LPC09_20385.
- Lactosylceramide <=> Glucosylceramide. Lactosylceramide + H2O <=> Glucosylceramide + D-Galactose (R03355, EC 3.2.1.23). Catalysed by beta-galactosidase: LPC09_05605, LPC09_06165.
- Glutathione <=> Cys-Gly. Glutathione + H2O <=> Cys-Gly + L-Glutamate (R00494, EC 3.4.19.13). Catalysed by gamma-glutamyltranspeptidase / glutathione hydrolase: ggt (LPC09_06490).
- Cys-Gly <=> Glycine + L-Cysteine. Cys-Gly + H2O <=> L-Cysteine + Glycine (R00899, EC 3.4.11.1). Catalysed by leucyl aminopeptidase: LPC09_20680.
- Glutathione <=> (5-L-Glutamyl)-L-amino acid. Glutathione + L-Amino acid <=> Cys-Gly + (5-L-Glutamyl)-L-amino acid (R01262, EC 2.3.2.2). Catalysed by gamma-glutamyltranspeptidase / glutathione hydrolase: ggt.
- R-S-Glutathione <=> R-S-Cysteinylglycine. R-S-Glutathione + H2O <=> R-S-Cysteinylglycine + L-Glutamate (R03916, EC 2.3.2.2). Catalysed by gamma-glutamyltranspeptidase / glutathione hydrolase: ggt.
- R-S-Cysteinylglycine <=> S-Substituted L-cysteine. R-S-Cysteinylglycine + H2O <=> S-Substituted L-cysteine + Glycine (R04951, EC 3.4.11.1). Catalysed by leucyl aminopeptidase: LPC09_20680.
- Glutathione disulfide <=> Glutathione. Hydrogen peroxide + 2 Glutathione <=> Glutathione disulfide + 2 H2O (R00274, EC 1.11.1.9). Catalysed by glutathione peroxidase: LPC09_11920, LPC09_15355, LPC09_15585.
- L-Fucose <=> L-Fuculose (R03163, EC 5.3.1.25, 5.3.1.3). Catalysed by L-fucose/D-arabinose isomerase: LPC09_16310.

The pathway described above: Metabolic pathways - Metabacillus sp. B2-18
KEGG pathway mebz01100
